AGORA2 Escherichia coli DEC11E: Nitrogen metabolism
Organism: Escherichia coli DEC11E
7 reactions and 6 genes.

1. carbamate hydro-lyase, EC 4.2.1.104
   Cyanate + Water => Carbamate  (cytosol)
   Genes: WP_000616241.1 or BD12_RS21665
   MetaNetX MNXR17227

2. carbamate hydro-lyase, EC 4.2.1.104
   Carbamate + 2 proton <=> Carbon dioxide + Ammonium  (cytosol)
   Genes: BD12_RS21665 or WP_000616241.1
   MetaNetX MNXR81877

3. Cyanate C-N-lyase
   Cyanate + proton + Bicarbonate <=> Carbamate + Carbon dioxide  (cytosol)
   Genes: BD12_RS21665 or WP_000616241.1

4. NADH:hydroxylamine oxidoreductase
   Water + Nicotinamide adenine dinucleotide + Ammonium <=> 2 proton + Hydroxylamine + Nicotinamide adenine dinucleotide - reduced  (cytosol)
   Genes: WP_000458817.1 or BD12_RS18880

5. nitric oxide dioxygenase, EC 1.14.12.17
   Nicotinamide adenine dinucleotide - reduced + 2 Nitric oxide + 2 O2 => proton + Nicotinamide adenine dinucleotide + 2 Nitrate  (cytosol)
   Genes: 868190.3.2876_88.peg
   MetaNetX MNXR3849

6. nitric oxide dioxygenase, EC 1.14.12.17
   Nicotinamide adenine dinucleotide phosphate - reduced + 2 Nitric oxide + 2 O2 => proton + Nicotinamide adenine dinucleotide phosphate + 2 Nitrate  (cytosol)
   Genes: 868190.3.2876_88.peg
   MetaNetX MNXR3850

7. Ureidoglycolate hydrolase, EC 3.5.3.19
   Water + 2 proton + (-)-Ureidoglycolate => Carbon dioxide + glyoxylate + 2 Ammonium  (cytosol)
   Genes: BD12_RS20715
   MetaNetX MNXR84388